One subsystem of AGORA 1.03 Ruminococcaceae bacterium D16, a genome-scale metabolic model of Ruminococcaceae bacterium D16: 4 reactions and 8 genes.

reaction | equation | compartment | EC | gene rule | PMID
D-Fructose 1-Phosphate D-Glyceraldehyde-3-Phosphate-Lyase | D-Fructose 1-phosphate <=> Dihydroxyacetone phosphate + D-Glyceraldehyde | cytosol | 4.1.2.13 | 552398.3.peg.777 | -
D-Sorbitol Dehydrogenase (D-Fructose Producing) | Nicotinamide adenine dinucleotide + D-glucitol => D-Fructose + proton + Nicotinamide adenine dinucleotide - reduced | cytosol | 1.1.1.14, 1.1.1.15 | 552398.3.peg.228 or 552398.3.peg.3022 | -
Hexokinase (D-Fructose:ATP) | ATP + D-Fructose => ADP + D-Fructose 6-phosphate + proton | cytosol | 2.7.1.1, 2.7.1.4 | 552398.3.peg.150 or 552398.3.peg.1752 or 552398.3.peg.1903 or 552398.3.peg.226 | -
D-Fructose-6-phosphate D-erythrose-4-phosphate-lyase | D-Fructose 6-phosphate + hydrogenphosphate => Acetyl phosphate + D-Erythrose 4-phosphate + Water | cytosol | - | 552398.3.peg.685 | -

Genes: 552398.3.peg.685, 552398.3.peg.777, 552398.3.peg.150, 552398.3.peg.1752, 552398.3.peg.1903, 552398.3.peg.226, 552398.3.peg.228, 552398.3.peg.3022

Subsystem: Fructose and mannose metabolism